One subsystem of Path2Models BMID000000142029, a genome-scale metabolic model of Shewanella baltica (strain OS678): 10 reactions and 3 genes.
The model assigns no subsystems; reactions are grouped by the KEGG pathway of their KEGG reaction, so a group may be only a fragment of its pathway. Arrows are two-way because the pipeline did not curate directions.

1. 4,5:9,10-diseco-3-hydroxy-5,9,17-trioxoandrosta-1(10),2-diene-4-oate hydrolase ( (2Z,4Z)-2-hydroxyhexa-2,4-dienoate-forming), EC 3.7.1.17
   H2O + 3-Hydroxy-5,9,17-trioxo-4,5:9,10-disecoandrosta-1(10),2-dien-4-oate <-> H(+) + 2-Hydroxy-cis-hex-2,4-dienoate + 9,17-dioxo-1,2,3,4,10,19-hexanorandrostan-5-oate  (intracellular)
   Genes: MetaCyc_GJDB_1654_MONOMER

2. 3,4-Dihydroxy-9,10-secoandrosta-1,3,5(10)-triene-9,17-dione:oxygen 4,5-oxidoreductase (decyclizing), EC 1.13.11.25
   H(+) + 3-Hydroxy-5,9,17-trioxo-4,5:9,10-disecoandrosta-1(10),2-dien-4-oate <-> 3,4-dihydroxy-9,10-secoandrosta-1,3,5(10)-triene-9,17-dione + dioxygen  (intracellular)

3. 3-hydroxy-9,10-secoandrosta-1,3,5(10)-triene-9,17-dione,FMNH2:oxygen oxidoreductase, EC 1.14.14.12
   H(+) + H2O + 3,4-dihydroxy-9,10-secoandrosta-1,3,5(10)-triene-9,17-dione + flavin mononucleotide <-> FMNH2 + dioxygen + 3-hydroxy-9,10-secoandrosta-1,3,5(10)-triene-9,17-dione  (intracellular)

4. R09885
   3-hydroxy-9,10-secoandrosta-1,3,5(10)-triene-9,17-dione <-> 9alpha-hydroxyandrosta-1,4-diene-3,17-dione  (intracellular)

5. androsta-1,4-diene-3,17-dione,NADH:oxygen oxidoreductase (9alpha-hydroxylating), EC 1.14.13.142
   H2O + 9alpha-hydroxyandrosta-1,4-diene-3,17-dione + NAD(+) <-> H(+) + NADH(2-) + androsta-1,4-diene-3,17-dione + dioxygen  (intracellular)
   Genes: MetaCyc_GJDB_1359_MONOMER

6. androstenedione:acceptor Delta1-oxidoreductase, EC 1.3.99.4
   androstenedione + an oxidized electron acceptor <-> AH2 + androsta-1,4-diene-3,17-dione  (intracellular)

7. 3-Oxo-5alpha-steroid:(acceptor) delta4-oxidoreductase, EC 1.3.99.5
   5alpha-androstane-3,17-dione + an oxidized electron acceptor <-> androstenedione + AH2  (intracellular)

8. Testosterone:NADP+ 17-oxidoreductase, EC 1.1.1.239, 1.1.1.51, 1.1.1.62, 1.1.1.63, 1.1.1.64
   H(+) + androstenedione + NADPH <-> testosterone + NADP(+)  (intracellular)
   Genes: MetaCyc_GJDB_1656_MONOMER

9. cholest-4-en-3-one,NADH:oxygen oxidoreductase (26-hydroxylating), EC 1.14.13.141
   H2O + 3-oxocholest-4-en-26-ol + NAD(+) <-> H(+) + NADH(2-) + dioxygen + cholest-4-en-3-one  (intracellular)

10. dehydroepiandrosterone:NAD+ oxidoreductase, EC 1.1.1.145, 1.1.1.51
   H(+) + NADH(2-) + 5-androstene-3,17-dione <-> dehydroepiandrosterone + NAD(+)  (intracellular)
   Genes: MetaCyc_GJDB_1656_MONOMER

Subsystem: Steroid degradation